Organism: Clostridium clostridioforme CM201
Category: Metabolite Pathway / Metabolic
Propagated by homology from SMP0000940

Description
The sulfur metabolism pathway starts in three possible ways. The first is the uptake of sulfate through an active transport reaction via a sulfate transport system containing an ATP-binding protein which hydrolyses ATP. Sulfate is converted by the sulfate adenylyltransferase enzymatic complex to adenosine phosphosulfate through the addition of adenine from a molecule of ATP, along with one phosphate group. Adenosine phosphosulfate is further converted to phoaphoadenosine phosphosulfate through an ATP hydrolysis and dehydrogenation reaction by the adenylyl-sulfate kinase. Phoaphoadenosine phosphosulfate is finally dehydrogenated and converted to sulfite by phosphoadenosine phosphosulfate reductase. This reaction requires magnesium, and adenosine 3',5'-diphosphate is the bi-product. A thioredoxin is also oxidized. Sulfite can also be produced from the dehydrogenation of cyanide along with the conversion of thiosulfate to thiocyanate by the thiosulfate sulfurtransferase enzymatic complex. Sulfite next undergoes a series of reactions that lead to the production of pyruvic acid, which is a precursor for pathways such as gluconeogenesis. The first reaction in this series is the conversion of sulfite to hydrogen sulfide through hygrogenation and the deoxygenation of sulfite to form a water molecule. The reaction is catalyzed by the sulfite reductase [NADPH] flavoprotein alpha and beta components. Siroheme, 4Fe-4S, flavin mononucleotide, and FAD function as cofactors or prosthetic groups. Hydrogen sulfide next undergoes dehydrogenation in a reversible reaction to form L-Cysteine and acetic acid, via the cysteine synthase complex and the coenzyme pyridoxal 5'-phosphate. L-Cysteine is dehydrogenated and converted to 2-aminoacrylic acid (a bronsted acid) and hydrogen sulfide(which may be reused) by a larger enzymatic complex composed of cysteine synthase A/B, protein malY, cystathionine-β-lyase, and tryptophanase, along with the coenzyme pyridoxal 5'-phosphate. 2-aminoacrylic acid isomerizes to 2-iminopropanoate, which along with a water molecule and a hydrogen ion is lastly converted to pyruvic acid and ammonium in a spontaneous fashion. The second possible initial starting point for sulfur metabolism is the import of taurine(an alternate sulfur source) into the cytoplasm via the taurine ABC transporter complex. Taurine, oxoglutaric acid, and oxygen are converted to sulfite by the alpha-ketoglutarate-dependent taurine dioxygenase. Carbon dioxide, succinic acid, and aminoacetaldehyde are bi-products of this reaction. Sulfite next enters pyruvic acid synthesis as already described. The third variant of sulfur metabolism starts with the import of an alkyl sulfate, in this case 1-butanesulfonate, into the cytoplasm via an aliphatic sulfonate ABC transporter complex which hydrolyses ATP. 1-butanesulfonate is dehydrogenated and along with oxygen is converted to sulfite and betaine aldehyde by the FMNH2-dependent alkanesulfonate monooxygenase enzyme. Water and flavin mononucleotide(which is used in a subsequent reaction as a prosthetic group) are also produced. Sulfite is next converted to pyruvic acid by the process already described.

Pathway: Sulfur Metabolism (Butanesulfonate) (SMP0438601)